Thermotoga_maritima_MSB8_SEED_model (yw595/SEED): Coenzyme A Biosynthesis
Organism: Thermotoga maritima MSB8
10 reactions and 8 genes.

1. 5,10-Methylenetetrahydrofolate:3-methyl-2-oxobutanoate (rxn00912), EC 2.1.2.11
   H2O + 3-Methyl-2-oxobutanoate + 5-10-Methylenetetrahydrofolate ⇌ Tetrahydrofolate + 2-Dehydropantoate  (cytosol)
   Genes: peg.1710

2. (R)-Pantoate:NADP+ 2-oxidoreductase (rxn01790), EC 1.1.1.169
   NADP + Pantoate ⇌ NADPH + H+ + 2-Dehydropantoate  (cytosol)
   Genes: peg.544

3. L-Aspartate 1-carboxy-lyase (rxn00346), EC 4.1.1.15
   L-Aspartate + H+ → CO2 + beta-Alanine  (cytosol)
   Genes: peg.931

4. (R)-Pantoate:beta-alanine ligase (AMP-forming) (rxn01791), EC 6.3.2.1
   ATP + beta-Alanine + Pantoate → PPi + AMP + PAN  (cytosol)
   Genes: peg.1067

5. ATP:pantothenate 4'-phosphotransferase (rxn12510), EC 2.7.1.33
   ATP + PAN ⇌ ADP + 4-phosphopantothenate  (cytosol)
   Genes: peg.875

6. (R)-4'-Phosphopantothenate:L-cysteine ligase (rxn12512), EC 6.3.2.5
   ATP + L-Cysteine + 4-phosphopantothenate → PPi + AMP + (R)-4'-Phosphopantothenoyl-L-cysteine  (cytosol)
   Genes: peg.1671

7. N-[(R)-4'-Phosphopantothenoyl]-L-cysteine carboxy-lyase (rxn02341), EC 4.1.1.36
   H+ + (R)-4'-Phosphopantothenoyl-L-cysteine → CO2 + Phosphopantetheine  (cytosol)
   Genes: peg.1671

8. ATP:pantetheine-4'-phosphate adenylyltransferase (rxn02175), EC 2.7.7.3
   ATP + Phosphopantetheine ⇌ PPi + Dephospho-CoA  (cytosol)
   Genes: peg.734

9. ATP:dephospho-CoA 3'-phosphotransferase (rxn00100), EC 2.7.1.24
   ATP + Dephospho-CoA → ADP + CoA  (cytosol)
   Genes: peg.1372

10. phosphopantothenate-cysteine ligase (rxn09177), EC 6.3.2.5
   CTP + L-Cysteine + 4-phosphopantothenate → PPi + CMP + (R)-4'-Phosphopantothenoyl-L-cysteine  (cytosol)
   Genes: peg.1671

Genes: peg.1067, peg.875, peg.1710, peg.1372, peg.1671, peg.734, peg.544, peg.931